# Biosynthesis of secondary metabolites - Xanthomonas campestris pv. campestris B100 (part 2 of 3)
KEGG pathway xca01110
Organism: Xanthomonas campestris pv. campestris B100 (Prokaryotes > Bacteria > other Gammaproteobacteria > Xanthomonas)
Genes are placed on KEGG's reference pathway by orthology. The organism may not use every step.

## Ubiquinone biosynthesis, prokaryotes, chorismate (+ polyprenyl-PP) => ubiquinol (module M00117, partly present)
(6) 2-Polyprenyl-6-methoxyphenol <=> 2-Methoxy-6-all-trans-polyprenyl-1,4-benzoquinol. 2-Polyprenyl-6-methoxyphenol + Oxygen <=> 2-Methoxy-6-all-trans-polyprenyl-1,4-benzoquinol + H2O (R12658, EC 1.14.13.-). Catalysed by 2-octaprenyl-6-methoxyphenol hydroxylase: xcc-b100_3553.
(7) 2-Methoxy-6-all-trans-polyprenyl-1,4-benzoquinol <=> 5-Methoxy-2-methyl-3-(all-trans-polyprenyl)benzene-1,4-diol. S-Adenosyl-L-methionine + 2-Methoxy-6-all-trans-polyprenyl-1,4-benzoquinol <=> S-Adenosyl-L-homocysteine + 5-Methoxy-2-methyl-3-(all-trans-polyprenyl)benzene-1,4-diol (R09737, EC 2.1.1.201). Catalysed by demethylmenaquinone methyltransferase / 2-methoxy-6-polyprenyl-1,4-benzoquinol methylase: ubiE1 (xcc-b100_0709).
(8) 5-Methoxy-2-methyl-3-(all-trans-polyprenyl)benzene-1,4-diol <=> 3-Demethylubiquinol. 5-Methoxy-2-methyl-3-(all-trans-polyprenyl)benzene-1,4-diol + Reduced acceptor + Oxygen <=> 3-Demethylubiquinol + Acceptor + H2O (R12067, EC 1.14.99.60). Catalysed by 3-demethoxyubiquinol 3-hydroxylase: xcc-b100_3552; 3-demethoxyubiquinol 3-hydroxylase: xcc-b100_0505.
(9) 3-Demethylubiquinol <=> Ubiquinol. S-Adenosyl-L-methionine + 3-Demethylubiquinol <=> S-Adenosyl-L-homocysteine + Ubiquinol (R12657, EC 2.1.1.64). Catalysed by 2-polyprenyl-6-hydroxyphenyl methylase / 3-demethylubiquinone-9 3-methyltransferase: xcc-b100_1909.

## Trehalose biosynthesis, D-glucose-1P => trehalose (module M00565, partly present)
(1) D-Glucose 1-phosphate <=> ADP-glucose. Reaction R00948. No gene is listed for this step.
(2) ADP-glucose <=> Amylose. ADP-glucose + Amylose <=> ADP + Amylose (R02421, EC 2.4.1.21). Catalysed by starch synthase: glgA (xcc-b100_0440).
(3) Amylose <=> Starch (R02110, EC 2.4.1.18). Catalysed by 1,4-alpha-glucan branching enzyme: glgB1 (xcc-b100_0150), glgB2 (xcc-b100_0441).
(4) Starch <=> Maltodextrin. Starch + n H2O <=> (n+1) Maltodextrin (R11261, EC 3.2.1.68). Catalysed by isoamylase: glgX1 (xcc-b100_0446), glgX2 (xcc-b100_1078).
(5) Maltodextrin <=> 1-alpha-D-[(1->4)-alpha-D-Glucosyl](n-1)-alpha-D-glucopyranoside (R01824, EC 5.4.99.15). Catalysed by (1->4)-alpha-D-glucan 1-alpha-D-glucosylmutase: glgY (xcc-b100_0444).
(6) 1-alpha-D-[(1->4)-alpha-D-Glucosyl](n-1)-alpha-D-glucopyranoside <=> alpha,alpha-Trehalose. 1-alpha-D-[(1->4)-alpha-D-Glucosyl](n-1)-alpha-D-glucopyranoside + H2O <=> alpha,alpha-Trehalose + Maltodextrin (R11256, EC 3.2.1.141). Catalysed by maltooligosyltrehalose trehalohydrolase: glgZ (xcc-b100_0442).

## Ornithine-ammonia cycle (module M00978, partly present)
(1) Ammonia <=> L-Glutamine. ATP + L-Glutamate + Ammonia <=> ADP + Orthophosphate + L-Glutamine (R00253, EC 6.3.1.2). Catalysed by glutamine synthetase: glnA1 (xcc-b100_0205), glnA2 (xcc-b100_1824), glnA3 (xcc-b100_1826).
(2) L-Glutamine <=> Carbamoyl phosphate. 2 ATP + L-Glutamine + HCO3- + H2O <=> 2 ADP + Orthophosphate + L-Glutamate + Carbamoyl phosphate (R00575, EC 6.3.5.5). Catalysed by carbamoyl-phosphate synthase large subunit: xcc-b100_2131; carbamoyl-phosphate synthase small subunit: xcc-b100_2129.
(3) Carbamoyl phosphate <=> L-Citrulline. Reaction R01398. No gene is listed for this step.
(4) L-Citrulline <=> N-(L-Arginino)succinate. ATP + L-Citrulline + L-Aspartate <=> AMP + Diphosphate + N-(L-Arginino)succinate (R01954, EC 6.3.4.5). Catalysed by argininosuccinate synthase: xcc-b100_1932.
(5) N-(L-Arginino)succinate <=> L-Arginine. N-(L-Arginino)succinate <=> Fumarate + L-Arginine (R01086, EC 4.3.2.1). Catalysed by argininosuccinate lyase: xcc-b100_1937.
(6) L-Arginine <=> CO2 + Ammonia. Reaction R13308. No gene is listed for this step.

## C10-C20 isoprenoid biosynthesis, bacteria (module M00364, partly present)
(1) Dimethylallyl diphosphate + Isopentenyl diphosphate <=> Geranyl diphosphate. Dimethylallyl diphosphate + Isopentenyl diphosphate <=> Diphosphate + Geranyl diphosphate (R01658, EC 2.5.1.1). Catalysed by farnesyl diphosphate synthase: ispA (xcc-b100_1562).
(2) Geranyl diphosphate + Isopentenyl diphosphate <=> trans,trans-Farnesyl diphosphate. Geranyl diphosphate + Isopentenyl diphosphate <=> Diphosphate + trans,trans-Farnesyl diphosphate (R02003, EC 2.5.1.10). Catalysed by farnesyl diphosphate synthase: ispA.
(3) trans,trans-Farnesyl diphosphate + Isopentenyl diphosphate <=> Geranylgeranyl diphosphate. Reaction R02061. No gene is listed for this step.

## Further reactions
3-Oxo-OPC8-CoA <=> OPC6-CoA. OPC6-CoA + Acetyl-CoA <=> CoA + 3-Oxo-OPC8-CoA (R07891, EC 2.3.1.16). Catalysed by acetyl-CoA acyltransferase: fadA2 (xcc-b100_2277).
3-Oxo-OPC6-CoA <=> OPC4-CoA. OPC4-CoA + Acetyl-CoA <=> CoA + 3-Oxo-OPC6-CoA (R07895, EC 2.3.1.16). Catalysed by acetyl-CoA acyltransferase: fadA2.
3-Oxo-OPC4-CoA <=> (+)-7-Isojasmonic acid CoA. (+)-7-Isojasmonic acid CoA + Acetyl-CoA <=> CoA + 3-Oxo-OPC4-CoA (R07899, EC 2.3.1.16). Catalysed by acetyl-CoA acyltransferase: fadA2.
Acetyl-CoA <=> Acetoacetyl-CoA. 2 Acetyl-CoA <=> CoA + Acetoacetyl-CoA (R00238, EC 2.3.1.16, 2.3.1.9). Catalysed by acetyl-CoA C-acetyltransferase: fadA1 (xcc-b100_0215), fadA3 (xcc-b100_3005); acetyl-CoA acyltransferase: fadA2.
1,4-Dihydroxy-2-naphthoyl-CoA <=> 1,4-Dihydroxy-2-naphthoate. 1,4-Dihydroxy-2-naphthoyl-CoA + H2O <=> 1,4-Dihydroxy-2-naphthoate + CoA (R07262, EC 3.1.2.28). Catalysed by 1,4-dihydroxy-2-naphthoyl-CoA hydrolase: xcc-b100_0197.
2-Phosphoglycolate <=> Glycolate. 2-Phosphoglycolate + H2O <=> Glycolate + Orthophosphate (R01334, EC 3.1.3.18). Catalysed by phosphoglycolate phosphatase: gph1 (xcc-b100_0598), xcc-b100_0989, xcc-b100_3766.
Hydrogen peroxide <=> Oxygen. 2 Hydrogen peroxide <=> Oxygen + 2 H2O (R00009, EC 1.11.1.6). Catalysed by catalase: cat2 (xcc-b100_3235), xcc-b100_4094, cat3 (xcc-b100_4136).
Glyoxylate + L-Glutamate <=> 2-Oxoglutarate + Glycine. Glycine + 2-Oxoglutarate <=> Glyoxylate + L-Glutamate (R00372, EC 2.6.1.-). Catalysed by 2-aminoadipate transaminase: xcc-b100_2126.
Glycine <=> L-Serine. 5,10-Methylenetetrahydrofolate + Glycine + H2O <=> Tetrahydrofolate + L-Serine (R00945, EC 2.1.2.1). Catalysed by glycine hydroxymethyltransferase: xcc-b100_3667.
Hydroxypyruvate <=> D-Glycerate. D-Glycerate + NAD+ <=> Hydroxypyruvate + NADH + H+ (R01388, EC 1.1.1.81). Catalysed by glyoxylate/hydroxypyruvate/2-ketogluconate reductase: xcc-b100_1612.
Hydroxypyruvate <=> D-Glycerate. D-Glycerate + NADP+ <=> Hydroxypyruvate + NADPH + H+ (R01392, EC 1.1.1.79, 1.1.1.81). Catalysed by glyoxylate/hydroxypyruvate/2-ketogluconate reductase: xcc-b100_1612.
Glycine <=> Ammonia. Glycine + Tetrahydrofolate + NAD+ <=> 5,10-Methylenetetrahydrofolate + Ammonia + CO2 + NADH + H+ (R01221, EC 1.4.1.27). Catalysed by glycine cleavage system P protein (glycine dehydrogenase): xcc-b100_3229; dihydrolipoyl dehydrogenase: lpd1 (xcc-b100_2787), lpd2 (xcc-b100_3804); glycine cleavage system T protein (aminomethyltransferase): xcc-b100_1276; glycine cleavage system H protein: xcc-b100_1277.
Demethylmenaquinol <=> Menaquinol. Demethylmenaquinol + S-Adenosyl-L-methionine <=> Menaquinol + S-Adenosyl-L-homocysteine (R09736, EC 2.1.1.163). Catalysed by demethylmenaquinone methyltransferase / 2-methoxy-6-polyprenyl-1,4-benzoquinol methylase: ubiE1.
D-Fructose 6-phosphate <=> D-Mannose 6-phosphate. D-Mannose 6-phosphate <=> D-Fructose 6-phosphate (R00772, EC 5.3.1.8). Catalysed by mannose-1-phosphate guanylyltransferase / mannose-6-phosphate isomerase: xanB (xcc-b100_3730).
D-Mannose 6-phosphate <=> D-Mannose 1-phosphate (R01818, EC 5.4.2.8). Catalysed by phosphomannomutase / phosphoglucomutase: xanA (xcc-b100_3729), manB (xcc-b100_4041).
D-Mannose 1-phosphate <=> GDP-mannose. GTP + D-Mannose 1-phosphate <=> Diphosphate + GDP-mannose (R00885, EC 2.7.7.13). Catalysed by mannose-1-phosphate guanylyltransferase / mannose-6-phosphate isomerase: xanB.
L-Galactose <=> L-Galactono-1,4-lactone. L-Galactose + NAD+ <=> L-Galactono-1,4-lactone + NADH + H+ (R07675, EC 1.1.1.122). Catalysed by D-threo-aldose 1-dehydrogenase: fdh (xcc-b100_0158), pld (xcc-b100_4267).
Isopenicillin N <=> Penicillin N (R04147, EC 5.1.1.17). Catalysed by isopenicillin-N epimerase: cefD (xcc-b100_3093).
Anthraniloyl-CoA <=> 2-Methylquinolin-4-ol. Anthraniloyl-CoA + 2 Malonyl-CoA <=> 2-Methylquinolin-4-ol + 3 CO2 + 3 CoA (R12049, EC 2.3.1.-). Catalysed by acyl carrier protein: acpP1 (xcc-b100_3339), acpP2 (xcc-b100_4205).
Indoleglycerol phosphate <=> Indole. Indoleglycerol phosphate <=> Indole + D-Glyceraldehyde 3-phosphate (R02340, EC 4.2.1.20). Catalysed by tryptophan synthase alpha chain: xcc-b100_1621; tryptophan synthase beta chain: xcc-b100_1619.
L-Methionine <=> S-Adenosyl-L-methionine. Orthophosphate + Diphosphate + S-Adenosyl-L-methionine <=> ATP + L-Methionine + H2O (R00177, EC 2.5.1.6). Catalysed by S-adenosylmethionine synthetase: xcc-b100_3592.
L-Tryptophan <=> 7-Chloro-L-tryptophan. L-Tryptophan + FADH2 + Cl- + Oxygen + H+ <=> 7-Chloro-L-tryptophan + FAD + 2 H2O (R09570, EC 1.14.19.9). Catalysed by tryptophan 7-halogenase: xcc-b100_1333, xcc-b100_4156, xcc-b100_4345.
Prephenate <=> L-Arogenate. Oxaloacetate + L-Arogenate <=> L-Aspartate + Prephenate (R01731, EC 2.6.1.57). Catalysed by aromatic-amino-acid transaminase: aat.
L-Arogenate <=> L-Phenylalanine. L-Arogenate <=> L-Phenylalanine + H2O + CO2 (R00691, EC 4.2.1.51, 4.2.1.91). Catalysed by cyclohexadienyl dehydratase: xcc-b100_0658; chorismate mutase / prephenate dehydratase: xcc-b100_2670.
O-Acetyl-L-serine + Hydrogen sulfide <=> L-Cysteine. O-Acetyl-L-serine + Hydrogen sulfide <=> L-Cysteine + Acetate (R00897, EC 2.5.1.47). Catalysed by cysteine synthase: cysK (xcc-b100_0994), xcc-b100_3772.
L-Glutamate + L-Cysteine => gamma-L-Glutamyl-L-cysteine. ATP + L-Glutamate + L-Cysteine <=> ADP + Orthophosphate + gamma-L-Glutamyl-L-cysteine (R00894, EC 6.3.2.2). Catalysed by glutamate---cysteine ligase: gshA (xcc-b100_0801).
L-Histidine => Hercynine. L-Histidine + 3 S-Adenosyl-L-methionine + H+ <=> Hercynine + 3 S-Adenosyl-L-homocysteine (R01169, EC 2.1.1.44). Catalysed by L-histidine Nalpha-methyltransferase: xcc-b100_0187.
trans,trans-Farnesyl diphosphate <=> di-trans,poly-cis-Undecaprenyl diphosphate. trans,trans-Farnesyl diphosphate + 8 Isopentenyl diphosphate <=> di-trans,poly-cis-Undecaprenyl diphosphate + 8 Diphosphate (R06447, EC 2.5.1.31). Catalysed by undecaprenyl diphosphate synthase: uppS (xcc-b100_2927).
trans,trans-Farnesyl diphosphate <=> all-trans-Octaprenyl diphosphate. trans,trans-Farnesyl diphosphate + 5 Isopentenyl diphosphate <=> all-trans-Octaprenyl diphosphate + 5 Diphosphate (R09248, EC 2.5.1.90). Catalysed by octaprenyl-diphosphate synthase: xcc-b100_1425.
Acyl-carrier protein + Malonyl-CoA <=> Malonyl-[acyl-carrier protein]. Malonyl-CoA + Acyl-carrier protein <=> CoA + Malonyl-[acyl-carrier protein] (R01626, EC 2.3.1.39). Catalysed by [acyl-carrier-protein] S-malonyltransferase: mdcH (xcc-b100_0595), fabD (xcc-b100_3341).
Acetyl-CoA <=> Malonyl-CoA. ATP + Acetyl-CoA + HCO3- <=> ADP + Orthophosphate + Malonyl-CoA (R00742, EC 6.4.1.2). Catalysed by acetyl-CoA carboxylase, biotin carboxylase subunit: accC (xcc-b100_0545); acetyl-CoA carboxylase carboxyl transferase subunit alpha: accA (xcc-b100_2939); acetyl-CoA carboxylase carboxyl transferase subunit beta: accD (xcc-b100_1622); acetyl-CoA carboxylase biotin carboxyl carrier protein: accB (xcc-b100_0547).
Acetaldehyde <=> Acetate. Acetaldehyde + NAD+ + H2O <=> Acetate + NADH + H+ (R00710, EC 1.2.1.3). Catalysed by aldehyde dehydrogenase (NAD+): betB (xcc-b100_3543).
Acetate <=> Acetyl-CoA. ATP + Acetate + CoA <=> AMP + Diphosphate + Acetyl-CoA (R00235, EC 6.2.1.1). Catalysed by acetyl-CoA synthetase: acsA (xcc-b100_4261).
Propanoyl-CoA + Acetyl-CoA <=> 2-Methylacetoacetyl-CoA. Propanoyl-CoA + Acetyl-CoA <=> CoA + 2-Methylacetoacetyl-CoA (R00927, EC 2.3.1.16). Catalysed by acetyl-CoA acyltransferase: fadA2.
cis-beta-D-Glucosyl-2-hydroxycinnamate <=> cis-2-Hydroxycinnamate. cis-beta-D-Glucosyl-2-hydroxycinnamate + H2O <=> cis-2-Hydroxycinnamate + D-Glucose (R04998, EC 3.2.1.21). Catalysed by beta-glucosidase: bgl2 (xcc-b100_1260), bgl3 (xcc-b100_2489), bgl5 (xcc-b100_2894), bgl6 (xcc-b100_3255), bgl2 (xcc-b100_3999), bgl7 (xcc-b100_4311).
Acetaldehyde <=> Acetate. Acetaldehyde + NADP+ + H2O <=> Acetate + NADPH + H+ (R00711, EC 1.2.1.-). Catalysed by aldehyde dehydrogenase: aldA (xcc-b100_0110).
Malonyl-CoA <=> Dodecanoyl-[acyl-carrier protein]. Malonyl-CoA + Acetyl-CoA <=> Dodecanoyl-[acyl-carrier protein] (R11671). Catalysed by 3-oxoacyl-[acyl-carrier protein] reductase: xcc-b100_0411, fabG2 (xcc-b100_3340), xcc-b100_4196; [acyl-carrier-protein] S-malonyltransferase: mdcH, fabD.
Pyruvate <=> Phosphoenolpyruvate. ATP + Pyruvate + H2O <=> AMP + Phosphoenolpyruvate + Orthophosphate (R00199, EC 2.7.9.2). Catalysed by pyruvate, water dikinase: ppsA (xcc-b100_2015).
Pyruvate <=> Phosphoenolpyruvate. ATP + Pyruvate <=> ADP + Phosphoenolpyruvate (R00200, EC 2.7.1.40). Catalysed by pyruvate kinase: pykA (xcc-b100_0990).
Pyruvate <=> Acetyl-CoA. Pyruvate + CoA + NAD+ <=> Acetyl-CoA + CO2 + NADH + H+ (R00209, EC 1.2.1.104). Catalysed by pyruvate dehydrogenase E1 component: aceE (xcc-b100_0605); dihydrolipoyl dehydrogenase: lpd1, lpd2; pyruvate dehydrogenase E2 component (dihydrolipoyllysine-residue acetyltransferase): aceF (xcc-b100_3806).
Feruloyl-CoA <=> 4-Hydroxy-3-methoxyphenyl-beta-hydroxypropanoyl-CoA. Feruloyl-CoA + H2O <=> 4-Hydroxy-3-methoxyphenyl-beta-hydroxypropanoyl-CoA (R05772, EC 4.1.2.61). Catalysed by feruloyl-CoA hydratase/lyase: ech4 (xcc-b100_3542).
4-Hydroxy-3-methoxyphenyl-beta-hydroxypropanoyl-CoA <=> 4-Hydroxy-3-methoxy-benzaldehyde. 4-Hydroxy-3-methoxyphenyl-beta-hydroxypropanoyl-CoA <=> 4-Hydroxy-3-methoxy-benzaldehyde + Acetyl-CoA (R05773, EC 4.1.2.61). Catalysed by feruloyl-CoA hydratase/lyase: ech4.
Sinapyl alcohol <=> Syringyl lignin (R03919, EC 1.11.1.21). Catalysed by catalase-peroxidase: cat1 (xcc-b100_3134).
Dopamine <=> 3,4-Dihydroxyphenylacetaldehyde. Dopamine + H2O + Oxygen <=> 3,4-Dihydroxyphenylacetaldehyde + Ammonia + Hydrogen peroxide (R04300, EC 1.4.3.4). Catalysed by monoamine oxidase: lao (xcc-b100_0906).
L-Tyrosine <=> 3-(4-Hydroxyphenyl)pyruvate. L-Tyrosine + 2-Oxoglutarate <=> 3-(4-Hydroxyphenyl)pyruvate + L-Glutamate (R00734, EC 2.6.1.57, 2.6.1.9). Catalysed by histidinol-phosphate aminotransferase: hisC2, hisC1, hisC3; aromatic-amino-acid transaminase: aat.
Coniferyl alcohol <=> Guaiacyl lignin (R02596, EC 1.11.1.21). Catalysed by catalase-peroxidase: cat1.
4-Coumaryl alcohol <=> p-Hydroxyphenyl lignin (R04007, EC 1.11.1.21). Catalysed by catalase-peroxidase: cat1.
Dimethylallyl diphosphate <=> tRNA containing 6-isopentenyladenosine. Dimethylallyl diphosphate + tRNA adenine <=> Diphosphate + tRNA containing 6-isopentenyladenosine (R01122, EC 2.5.1.75). Catalysed by tRNA dimethylallyltransferase: xcc-b100_2544.
Dimethylallyl diphosphate <=> 1-Hydroxy-2-methyl-2-butenyl 4-diphosphate. Dimethylallyl diphosphate + 2 Oxidized ferredoxin + H2O <=> 1-Hydroxy-2-methyl-2-butenyl 4-diphosphate + 2 Reduced ferredoxin + 2 H+ (R08210, EC 1.17.7.4). Catalysed by 4-hydroxy-3-methylbut-2-en-1-yl diphosphate reductase: ispH.
Menaquinone <=> Menaquinol. Menaquinone + H+ + NADH <=> Menaquinol + NAD+ (R02964, EC 1.6.5.2). Catalysed by NAD(P)H dehydrogenase (quinone): xcc-b100_3491, xcc-b100_3854; NAD(P)H dehydrogenase (quinone): xcc-b100_0343.
2,3-Dihydroxybenzoate <=> Enterochelin. 6 ATP + 3 2,3-Dihydroxybenzoate + 3 L-Serine <=> Enterochelin + 6 AMP + 6 Diphosphate (R07644, EC 6.3.2.14). Catalysed by L-serine---[L-seryl-carrier protein] ligase: xcc-b100_4052.
Phylloquinol <=> Phylloquinone. Phylloquinone + NADH + H+ <=> Phylloquinol + NAD+ (R03816, EC 1.6.5.2). Catalysed by NAD(P)H dehydrogenase (quinone): xcc-b100_3491, xcc-b100_3854; NAD(P)H dehydrogenase (quinone): xcc-b100_0343.
L-Valine <=> 3-Methyl-2-oxobutanoic acid. L-Valine + Pyruvate <=> 3-Methyl-2-oxobutanoic acid + L-Alanine (R01215, EC 2.6.1.66). Catalysed by alanine-synthesizing transaminase: xcc-b100_0833.
L-Valine <=> 3-Methyl-2-oxobutanoic acid. L-Valine + H2O + NAD+ <=> 3-Methyl-2-oxobutanoic acid + Ammonia + NADH + H+ (R01434, EC 1.4.1.9). Catalysed by leucine dehydrogenase: xcc-b100_3003.
L-Isoleucine <=> (S)-3-Methyl-2-oxopentanoic acid. L-Isoleucine + NAD+ + H2O <=> (S)-3-Methyl-2-oxopentanoic acid + Ammonia + NADH + H+ (R02196, EC 1.4.1.9). Catalysed by leucine dehydrogenase: xcc-b100_3003.
2-Oxoglutarate <=> Succinyl-CoA. 2-Oxoglutarate + CoA + NAD+ <=> Succinyl-CoA + CO2 + NADH + H+ (R08549, EC 1.2.1.105). Catalysed by 2-oxoglutarate dehydrogenase E1 component: sucA (xcc-b100_2785); dihydrolipoyl dehydrogenase: lpd1, lpd2; 2-oxoglutarate dehydrogenase E2 component (dihydrolipoamide succinyltransferase): sucB (xcc-b100_2786).
L-Glutamate <=> 2-Oxoglutarate. 2 L-Glutamate + NADP+ <=> L-Glutamine + 2-Oxoglutarate + NADPH + H+ (R00114, EC 1.4.1.13). Catalysed by glutamate synthase (NADPH) large chain: gltB (xcc-b100_0037); glutamate synthase (NADPH) small chain: gltD (xcc-b100_0036).
L-Glutamate <=> L-Glutamyl 5-phosphate. ATP + L-Glutamate <=> ADP + L-Glutamyl 5-phosphate (R00239, EC 2.7.2.11). Catalysed by glutamate 5-kinase: xcc-b100_1940.
L-Glutamate <=> N-Acetyl-L-glutamate. Acetyl-CoA + L-Glutamate <=> CoA + N-Acetyl-L-glutamate (R00259, EC 2.3.1.1). Catalysed by bifunctional N-acetylglutamate synthase/kinase: xcc-b100_1934.
N-Acetyl-L-glutamate <=> N-Acetyl-L-glutamate 5-phosphate. ATP + N-Acetyl-L-glutamate <=> ADP + N-Acetyl-L-glutamate 5-phosphate (R02649, EC 2.7.2.8). Catalysed by bifunctional N-acetylglutamate synthase/kinase: xcc-b100_1934.
Uroporphyrinogen I <=> Coproporphyrinogen I. Uroporphyrinogen I <=> Coproporphyrinogen I + 4 CO2 (R04972, EC 4.1.1.37). Catalysed by uroporphyrinogen decarboxylase: xcc-b100_1312.
Heme <=> Heme O. Heme + H2O + trans,trans-Farnesyl diphosphate <=> Heme O + Diphosphate (R07411, EC 2.5.1.141). Catalysed by heme o synthase: xcc-b100_4010.
Heme O <=> Heme A. Heme O + H2O + 2 Acceptor <=> Heme A + 2 Reduced acceptor (R07412, EC 1.17.99.9). Catalysed by heme a synthase: xcc-b100_4011.
3-Phospho-D-glycerate <=> 3-Phospho-D-glyceroyl phosphate. ATP + 3-Phospho-D-glycerate <=> ADP + 3-Phospho-D-glyceroyl phosphate (R01512, EC 2.7.2.3). Catalysed by phosphoglycerate kinase: pgk (xcc-b100_0988).
3-Phospho-D-glycerate <=> 3-Phosphonooxypyruvate. 3-Phospho-D-glycerate + NAD+ <=> 3-Phosphonooxypyruvate + NADH + H+ (R01513, EC 1.1.1.95). Catalysed by D-3-phosphoglycerate dehydrogenase / 2-oxoglutarate reductase: serA2 (xcc-b100_0022), serA1 (xcc-b100_2112).
L-Serine <=> Pyruvate. L-Serine <=> Pyruvate + Ammonia (R00220, EC 4.3.1.17, 4.3.1.19). Catalysed by L-serine dehydratase: xcc-b100_1302; threonine dehydratase: trpB (xcc-b100_0406), trpB (xcc-b100_0871).
O-Phospho-L-serine <=> 3-Phosphonooxypyruvate. O-Phospho-L-serine + 2-Oxoglutarate <=> 3-Phosphonooxypyruvate + L-Glutamate (R04173, EC 2.6.1.52). Catalysed by phosphoserine aminotransferase: xcc-b100_2671.
L-Serine <=> L-Cysteine. L-Serine + Hydrogen sulfide <=> L-Cysteine + H2O (R00891, EC 4.2.1.22). Catalysed by cystathionine beta-synthase: xcc-b100_3753.
L-Serine <=> L-Cystathionine. L-Serine + L-Homocysteine <=> L-Cystathionine + H2O (R01290, EC 4.2.1.22). Catalysed by cystathionine beta-synthase: xcc-b100_3753.
L-Cystathionine <=> L-Cysteine. L-Cystathionine + H2O <=> L-Cysteine + Ammonia + 2-Oxobutanoate (R01001, EC 4.4.1.1). Catalysed by cystathionine gamma-lyase: xcc-b100_3752.
L-Homocysteine <=> L-Methionine. 5-Methyltetrahydrofolate + L-Homocysteine <=> Tetrahydrofolate + L-Methionine (R00946, EC 2.1.1.13). Catalysed by 5-methyltetrahydrofolate--homocysteine methyltransferase: metH1 (xcc-b100_2760), metH2 (xcc-b100_2761).
2-(2'-Methylthio)ethylmalic acid <=> 3-(2'-Methylthio)ethylmalic acid (R08620, EC 4.2.1.170). Catalysed by 3-isopropylmalate/(R)-2-methylmalate dehydratase large subunit: leuC.
2-Oxo-5-methylthiopentanoic acid <=> Homomethionine. 2-Oxo-5-methylthiopentanoic acid + L-Amino acid <=> Homomethionine + 2-Oxo acid (R08622, EC 2.6.1.-). Catalysed by branched-chain amino acid aminotransferase: xcc-b100_3500.
L-Homocysteine <=> L-Methionine. 5-Methyltetrahydropteroyltri-L-glutamate + L-Homocysteine <=> Tetrahydropteroyltri-L-glutamate + L-Methionine (R04405, EC 2.1.1.14). Catalysed by 5-methyltetrahydropteroyltriglutamate--homocysteine methyltransferase: metE (xcc-b100_0341).
L-Homocysteine <=> L-Methionine. S-Methyl-L-methionine + L-Homocysteine <=> 2 L-Methionine (R11063, EC 2.1.1.10). Catalysed by homocysteine S-methyltransferase: mmuM (xcc-b100_2952).
D-Glycerate <=> 2-Phospho-D-glycerate. D-Glycerate + ATP <=> 2-Phospho-D-glycerate + ADP (R08572, EC 2.7.1.165). Catalysed by glycerate 2-kinase: xcc-b100_4447.
2-Phospho-D-glycerate <=> Phosphoenolpyruvate. 2-Phospho-D-glycerate <=> Phosphoenolpyruvate + H2O (R00658, EC 4.2.1.11). Catalysed by enolase 1/2/3: eno1 (xcc-b100_2559).
2-Phospho-D-glycerate <=> 3-Phospho-D-glycerate (R01518, EC 5.4.2.11). Catalysed by 2,3-bisphosphoglycerate-dependent phosphoglycerate mutase: gpm1 (xcc-b100_1452), gpm2 (xcc-b100_3609).
Ammonia <=> L-Glutamine. L-Glutamine + H2O <=> L-Glutamate + Ammonia (R00256, EC 6.3.5.5). Catalysed by carbamoyl-phosphate synthase large subunit: xcc-b100_2131; carbamoyl-phosphate synthase small subunit: xcc-b100_2129.
L-Proline <=> (S)-1-Pyrroline-5-carboxylate. L-Proline + NAD+ <=> (S)-1-Pyrroline-5-carboxylate + NADH + H+ (R01248, EC 1.5.1.2). Catalysed by pyrroline-5-carboxylate reductase: xcc-b100_1404.
L-Proline <=> (S)-1-Pyrroline-5-carboxylate. L-Proline + NADP+ <=> (S)-1-Pyrroline-5-carboxylate + NADPH + H+ (R01251, EC 1.5.1.2). Catalysed by pyrroline-5-carboxylate reductase: xcc-b100_1404.
L-Proline <=> (S)-1-Pyrroline-5-carboxylate. L-Proline + Quinone <=> (S)-1-Pyrroline-5-carboxylate + Hydroquinone (R01253, EC 1.5.5.2). Catalysed by RHH-type transcriptional regulator, proline utilization regulon repressor / proline dehydrogenase / delta 1-pyrroline-5-carboxylate dehydrogenase: xcc-b100_4021.
ATP + Glycerol <=> ADP + sn-Glycerol 3-phosphate (R00847, EC 2.7.1.30). Catalysed by glycerol kinase: glpK (xcc-b100_0384).
Links D-Glyceraldehyde and D-Glycerate. D-Glyceraldehyde + NAD+ + H2O <=> D-Glycerate + NADH + H+ (R01752, EC 1.2.1.3). Catalysed by aldehyde dehydrogenase (NAD+): betB.
Phosphatidate <=> CDP-diacylglycerol. CDP-diacylglycerol + H2O <=> CMP + Phosphatidate (R01797, EC 3.6.1.26). Catalysed by CDP-diacylglycerol pyrophosphatase: xcc-b100_2565.
CDP-diacylglycerol <=> Phosphatidylserine. CDP-diacylglycerol + L-Serine <=> CMP + Phosphatidylserine (R01800, EC 2.7.8.8). Catalysed by CDP-diacylglycerol---serine O-phosphatidyltransferase: pssA1 (xcc-b100_2020), pssA2 (xcc-b100_3714).
Phosphatidylserine <=> Phosphatidylethanolamine. Phosphatidylserine <=> Phosphatidylethanolamine + CO2 (R02055, EC 4.1.1.65). Catalysed by phosphatidylserine decarboxylase: psd (xcc-b100_1607).
Phosphatidate <=> CDP-diacylglycerol. CTP + Phosphatidate <=> Diphosphate + CDP-diacylglycerol (R01799, EC 2.7.7.41). Catalysed by phosphatidate cytidylyltransferase: cdsA1 (xcc-b100_0536), cdsA2 (xcc-b100_2928).
Phosphatidate <=> 1-Acyl-sn-glycerol 3-phosphate. Phosphatidate + CoA <=> 1-Acyl-sn-glycerol 3-phosphate + Acyl-CoA (R02241, EC 2.3.1.51). Catalysed by 1-acyl-sn-glycerol-3-phosphate acyltransferase: plsC4 (xcc-b100_4203).
Phosphatidylcholine <=> 1,2-Diacyl-sn-glycerol. Phosphatidylcholine + H2O <=> 1,2-Diacyl-sn-glycerol + Choline phosphate (R01312, EC 3.1.4.3). Catalysed by phospholipase C: xcc-b100_1159, xcc-b100_3406.
1,2-Diacyl-sn-glycerol <=> Phosphatidate. ATP + 1,2-Diacyl-sn-glycerol <=> ADP + Phosphatidate (R02240, EC 2.7.1.107). Catalysed by diacylglycerol kinase (ATP): dgkA (xcc-b100_3570).
Phosphatidylcholine <=> (9Z,12Z,15Z)-Octadecatrienoic acid. Phosphatidylcholine + H2O <=> 1-Acyl-sn-glycero-3-phosphocholine + (9Z,12Z,15Z)-Octadecatrienoic acid (R07859, EC 3.1.1.4). Catalysed by phospholipase A1/A2: pldA (xcc-b100_2878).
Phosphatidylcholine <=> (9Z,12Z,15Z)-Octadecatrienoic acid. Phosphatidylcholine + H2O <=> 2-Acyl-sn-glycero-3-phosphocholine + (9Z,12Z,15Z)-Octadecatrienoic acid (R07860, EC 3.1.1.32). Catalysed by phospholipase A1/A2: pldA.
Phosphatidylethanolamine <=> 1,2-Diacyl-sn-glycerol. Phosphatidylethanolamine + H2O <=> 1,2-Diacyl-sn-glycerol + Ethanolamine phosphate (R02052, EC 3.1.4.3). Catalysed by phospholipase C: xcc-b100_1159, xcc-b100_3406.
Phosphatidylethanolamine <=> Phosphatidyl-N-methylethanolamine. S-Adenosyl-L-methionine + Phosphatidylethanolamine <=> S-Adenosyl-L-homocysteine + Phosphatidyl-N-methylethanolamine (R02056, EC 2.1.1.17). Catalysed by phosphatidylethanolamine/phosphatidyl-N-methylethanolamine N-methyltransferase: xcc-b100_0040.
Phosphatidyl-N-methylethanolamine <=> Phosphatidyl-N-dimethylethanolamine. S-Adenosyl-L-methionine + Phosphatidyl-N-methylethanolamine <=> S-Adenosyl-L-homocysteine + Phosphatidyl-N-dimethylethanolamine (R03424, EC 2.1.1.71). Catalysed by phosphatidylethanolamine/phosphatidyl-N-methylethanolamine N-methyltransferase: xcc-b100_0040.
Phosphatidyl-N-dimethylethanolamine <=> Phosphatidylcholine. S-Adenosyl-L-methionine + Phosphatidyl-N-dimethylethanolamine <=> S-Adenosyl-L-homocysteine + Phosphatidylcholine (R01320, EC 2.1.1.71). Catalysed by phosphatidylethanolamine/phosphatidyl-N-methylethanolamine N-methyltransferase: xcc-b100_0040.
ADP <=> ATP. ATP + NDP <=> ADP + Nucleoside triphosphate (R00331, EC 2.7.4.6). Catalysed by nucleoside-diphosphate kinase: xcc-b100_2280.
L-Glutamate 5-semialdehyde <=> L-Glutamyl 5-phosphate. L-Glutamate 5-semialdehyde + Orthophosphate + NADP+ <=> L-Glutamyl 5-phosphate + NADPH + H+ (R03313, EC 1.2.1.41). Catalysed by glutamate-5-semialdehyde dehydrogenase: xcc-b100_1941.
